One subsystem of Path2Models BMID000000140909, a genome-scale metabolic model of Pseudomonas aeruginosa (strain ATCC 15692 / PAO1 / 1C / PRS 101 / LMG 12228): 11 reactions and 21 genes.
The model assigns no subsystems; reactions are grouped by the KEGG pathway of their KEGG reaction, so a group may be only a fragment of its pathway. Arrows are two-way because the pipeline did not curate directions.

- H(+) + 3-phospho-D-glycerate + ADP <=> D-glycerate + ATP in the intracellular. ATP:(R)-glycerate 3-phosphotransferase (EC 2.7.1.31), encoded by PA1052. KEGG R01514.
- H2O + D-glyceraldehyde + NAD(+) <=> 2 H(+) + NADH(2-) + D-glycerate in the intracellular. D-Glyceraldehyde:NAD+ oxidoreductase (EC 1.2.1.3), encoded by PA1027 or exaC [PA1984] or PA4022 or PA4899. KEGG R01752.
- H2O + a triacylglycerol <=> H(+) + 1,2-diacyl-sn-glycerol + fatty acid anion in the intracellular. triacylglycerol acylhydrolase (EC 3.1.1.3, 3.1.1.34, 3.1.1.79), encoded by lipA [PA2862]. KEGG R01369, R02250.
- H2O + 1,2-diacyl-sn-glycerol <=> H(+) + a monoacylglycerol + fatty acid anion in the intracellular. 1,2-diacyl-sn-glycerol acylhydrolase (EC 3.1.1.-, 3.1.1.3, 3.1.1.79), encoded by lipA [PA2862]. KEGG R02687, R05209.
- H(+) + a 1,2-diacylglycerol-3-phosphate + ADP <=> ATP + 1,2-diacyl-sn-glycerol in the intracellular. ATP:1,2-diacylglycerol 3-phosphotransferase (EC 2.7.1.107), encoded by dgkA [PA3603] or MetaCyc_GCXG_3843_MONOMER. KEGG R02240.
- 1,2-diacyl-sn-glycerol + phosphate <=> a 1,2-diacylglycerol-3-phosphate + H2O in the intracellular. 1,2-diacyl-sn-glycerol 3-phosphate phosphohydrolase (EC 3.1.3.4, 3.1.3.81), encoded by dgkA [PA3603]. KEGG R02239.
- a 1,2-diacylglycerol-3-phosphate + CoA <=> 1-acyl-sn-glycerol 3-phosphate + acyl-CoA in the intracellular. acyl-CoA:1-acyl-sn-glycerol-3-phosphate 2-O-acyltransferase (EC 2.3.1.51), encoded by lptA [PA0005] or PA4351 or MetaCyc_GCXG_184_MONOMER. KEGG R02241.
- CoA + 1-acyl-sn-glycerol 3-phosphate <=> acyl-CoA + sn-glycerol 3-phosphate(2-) in the intracellular. acyl-CoA:sn-glycerol-3-phosphate 1-O-acyltransferase (EC 2.3.1.15), encoded by PA0581 or plsX [PA2969] or plsB [PA3673] or MetaCyc_GCXG_765_MONOMER or MetaCyc_GCXG_3194_MONOMER or MetaCyc_GCXG_3914_MONOMER. KEGG R00851.
- CoA + a triacylglycerol <=> acyl-CoA + 1,2-diacyl-sn-glycerol in the intracellular. acyl-CoA:1,2-diacyl-sn-glycerol O-acyltransferase (EC 2.3.1.20), encoded by lipA [PA2862]. KEGG R02251.
- H(+) + sn-glycerol 3-phosphate(2-) + ADP <=> ATP + alditol in the intracellular. ATP:glycerol 3-phosphotransferase (EC 2.7.1.30), encoded by PA1487 or PA3579 or glpK [PA3582] or MetaCyc_GCXG_3822_MONOMER. KEGG R00847.
- H2O + sn-glycerol 3-phosphate(2-) <=> alditol + phosphate in the intracellular. sn-glycerol-3-phosphate phosphohydrolase (EC 3.1.3.21), encoded by PA1487 or PA3579 or glpK [PA3582]. KEGG R00841.

Genes: PA1052, lipA, lptA, PA4351, MetaCyc_GCXG_184_MONOMER, PA0581, plsX, plsB, MetaCyc_GCXG_765_MONOMER, MetaCyc_GCXG_3194_MONOMER, MetaCyc_GCXG_3914_MONOMER, PA1487, PA3579, glpK, MetaCyc_GCXG_3822_MONOMER, PA1027, exaC, PA4022, PA4899, dgkA, MetaCyc_GCXG_3843_MONOMER

Subsystem: Glycerolipid metabolism